Pathway: Styrene degradation - Mesorhizobium sp. ANAO-SY3R2
KEGG pathway mess00643
Organism: Mesorhizobium sp. ANAO-SY3R2 (Prokaryotes > Bacteria > Alphaproteobacteria > Mesorhizobium)
The steps and any description are KEGG's general ones. This genome's genes are matched to them by orthology.
Class: Metabolism > Xenobiotics biodegradation and metabolism

## Reactions
Homogentisate => 4-Maleylacetoacetate. Homogentisate + Oxygen <=> 4-Maleylacetoacetate (R02519, EC 1.13.11.5). Catalysed by homogentisate 1,2-dioxygenase: hmgA (ABSY17_04060).
4-Maleylacetoacetate <=> 4-Fumarylacetoacetate (R03181, EC 5.2.1.2). Catalysed by maleylacetoacetate isomerase: maiA (ABSY17_04050), maiA (ABSY17_22325).
4-Fumarylacetoacetate => Fumarate + Acetoacetate. Acetoacetate + Fumarate <=> 4-Fumarylacetoacetate + H2O (R01364, EC 3.7.1.2). Catalysed by fumarylacetoacetate (FAA) hydrolase: ABSY17_04055, ABSY17_17055, ABSY17_24470.
Acrylic acid => Propenoyl-CoA. Acetyl-CoA + Acrylic acid <=> Acetate + Propenoyl-CoA (R05509, EC 2.8.3.12). Catalysed by glutaconate CoA-transferase, subunit A: ABSY17_19515; glutaconate CoA-transferase, subunit B: ABSY17_19510.
Lactoyl-CoA => (S)-Lactate. Lactoyl-CoA + Acetate <=> (S)-Lactate + Acetyl-CoA (R05508, EC 2.8.3.1). Catalysed by propionate CoA-transferase: ABSY17_07650.
Acrylonitrile => Acrylamide. Acrylamide <=> Acrylonitrile + H2O (R05379, EC 4.2.1.84). Catalysed by nitrile hydratase subunit alpha: nthA (ABSY17_10890); nitrile hydratase subunit beta: nthB (ABSY17_10895).
Acrylamide => Acrylic acid. Acrylic acid + Ammonia <=> Acrylamide + H2O (R05551, EC 3.5.1.4). Catalysed by amidase: ABSY17_07950, ABSY17_22280.
3-Vinylcatechol => 2-Hydroxy-6-oxoocta-2,4,7-trienoate. 3-Vinylcatechol + Oxygen <=> 2-Hydroxy-6-oxoocta-2,4,7-trienoate (R05404, EC 1.13.11.2). Catalysed by catechol 2,3-dioxygenase: ABSY17_15800.
Phenylacetonitrile => 2-Phenylacetamide. Phenylacetonitrile + H2O <=> 2-Phenylacetamide (R07854, EC 4.2.1.84). Catalysed by nitrile hydratase subunit alpha: nthA; nitrile hydratase subunit beta: nthB.
2-Phenylacetamide => Phenylacetic acid. 2-Phenylacetamide + H2O <=> Phenylacetic acid + Ammonia (R02540, EC 3.5.1.4). Catalysed by amidase: ABSY17_07950, ABSY17_22280.

## Other genes on the map
ABSY17_13445: ketoacid CoA transferase [K28229; EC 4.1.-.-]
